AGORA2 Acinetobacter baumannii AB 1766 8: genome-scale metabolic model of Acinetobacter baumannii AB 1766 8 (version 2.01)
AGORA2 reconstructs the metabolism of human-associated microbes: drafts from KBase/ModelSEED refined with the DEMETER pipeline (Heinken et al. 2023, PMID 36658342).

The model has 1552 reactions, 1355 metabolites and 814 genes. Metabolites by compartment: cytosol 1071, extracellular space 142, periplasm 142.

Subsystems (reactions, genes):
- Transport, periplasmatic: 305, 0
- Glycerophospholipid metabolism: 182, 24
- Exchange/demand reaction: 156, 107
- Fatty acid synthesis: 131, 28
- Nucleotide interconversion: 56, 35
- Valine, leucine, and isoleucine metabolism: 36, 46
- Cell wall biosynthesis: 34, 19
- Lipopolysaccharide biosynthesis: 30, 11
- Glycolysis/gluconeogenesis: 25, 37
- Arginine and proline metabolism: 24, 32
- Folate metabolism: 24, 22
- Methionine and cysteine metabolism: 22, 25
- Glycine, serine, alanine, and threonine metabolism: 22, 28
- Ubiquinone and other terpenoid-quinone biosynthesis: 20, 8
- Citric acid cycle: 19, 22
- NAD metabolism: 19, 19
- Reactions with no subsystem: 19, 7
- Pyruvate metabolism: 18, 28
- Peptide metabolism: 18, 6
- Phenylalanine metabolism: 18, 25
- Histidine metabolism: 17, 23
- Pentose phosphate pathway: 16, 14
- Biotin metabolism: 15, 7
- Terpenoid backbone biosynthesis: 14, 8
- Glyoxylate and dicarboxylate metabolism: 14, 18
- Purine catabolism: 13, 13
- Vitamin B12 metabolism: 13, 8
- Thiamine metabolism: 13, 14
- Vitamin B2 metabolism: 13, 13
- Butanoate metabolism: 12, 24
- Purine synthesis: 12, 11
- Benzoate degradation: 11, 18
- Tryptophan metabolism: 11, 21
- CoA synthesis: 11, 8
- Lysine metabolism: 10, 16
- Vitamin B6 metabolism: 10, 9
- Alanine and aspartate metabolism: 10, 19
- Tyrosine metabolism: 9, 14
- Glutamate metabolism: 9, 12
- Aminosugar metabolism: 9, 10
- Pyrimidine synthesis: 9, 17
- Heme synthesis: 9, 8
- Propanoate metabolism: 8, 10
- Fatty acid oxidation: 8, 11
- Sulfur metabolism: 8, 12
- Pyrimidine catabolism: 8, 4
- Glutathione metabolism: 7, 11
- Urea cycle: 7, 9
- Drug metabolism: 6, 2
- Beta-alanine metabolism: 5, 11
- Unassigned: 5, 4
- Pentose and glucuronate interconversions: 4, 5
- Naphthalene degradation: 4, 3
- Others: 4, 7
- Tetrahydrobiopterin metabolism: 3, 3
- Cholesterol metabolism: 3, 2
- Fructose and mannose metabolism: 3, 4
- Nucleotide salvage pathway: 3, 2
- Inositol phosphate metabolism: 3, 1
- Nitrogen metabolism: 3, 2
- ROS detoxification: 3, 9
- Polycyclic aromatic hydrocarbon degradation: 2, 2
- Nucleotide sugar metabolism: 2, 0
- Galactose metabolism: 2, 3
- tRNA Charging: 2, 2
- Starch and sucrose metabolism: 2, 2
- Carbon fixation pathways in prokaryotes: 1, 6
- Aminobenzoate degradation: 1, 1
- Phosphonate and phosphinate metabolism: 1, 1
- Ascorbate and aldarate metabolism: 1, 1
- Miscellaneous: 1, 2
- Biosynthesis of siderophore group nonribosomal peptides: 1, 1
- Transport, extracellular: 1, 1
- Aminophosphonate metabolism: 1, 1
- Oxidative phosphorylation: 1, 1